One subsystem of 2702.523 (emmamglass/bacterialvaginosis_interactions), a genome-scale metabolic model of Gardnerella vaginalis: 13 reactions and 19 genes.
The model file names no subsystems; reactions are grouped by the subsystem or pathway that their identifiers have in BiGG, VMH, KEGG or MetaCyc, so a group may be only a fragment of its pathway.
Gene identifiers with a prefix, such as ane:AN27039_2097, appear to be sequence matches in KEGG and can belong to other species.

1. R06088, EC 3.2.1.20, 3.2.1.26, 3.2.1.48
   H2O + Sucrose ⇌ FRUCTOSE + ALPHA-D-GLUCOSE  (cytosol)
   Genes: ane:AN27039_2097 or bfr:BF1397 or bpsc:BBPC_1736 or aft:BBF96_01660

2. maltose glucohydrolase, EC 3.2.1.20
   Maltose + H2O ⇌ 2 ALPHA-D-GLUCOSE  (cytosol)
   Genes: ane:AN27039_2097 or bfr:BF1397 or bpsc:BBPC_1736 or aft:BBF96_01660

3. Isomaltose 6-alpha-D-glucanohydrolase, EC 3.2.1.10
   Brachiose + H2O ⇌ beta-D-Glucose + ALPHA-D-GLUCOSE  (cytosol)
   Genes: gvh:HMPREF9231_0082

4. Cellobiose Glucohydrolase, EC 3.2.1.21
   CELB + H2O ⇌ 2 beta-D-Glucose  (cytosol)
   Genes: noa:BKM31_32915 or now:GBF35_11770

5. 1,4-beta-D-Glucan glucohydrolase, EC 3.2.1.74
   Cellopentaose + H2O ⇌ Cellotetraose + beta-D-Glucose  (cytosol)

6. Maltose:phosphate 1-beta-D-glucosyltransferase, EC 2.4.1.8
   beta-D-Glucose 1-phosphate + ALPHA-D-GLUCOSE → Phosphate + Maltose  (cytosol)
   Genes: cale:FDN13_04460

7. Maltose alpha-D-glucosylmutase, EC 5.4.99.16
   Maltose ⇌ TRHL  (cytosol)
   Genes: gvh:HMPREF9231_1307

8. 1,4-beta-D-Glucan glucohydrolase, EC 3.2.1.74
   H2O + Cellohexaose ⇌ Cellopentaose + ALPHA-D-GLUCOSE  (cytosol)

9. Hexokinase, EC 2.7.1.1, 2.7.1.4
   ATP + FRUCTOSE ⇌ ADP + H+ + 6-O-phosphonato-beta-D-fructofuranose  (cytosol)
   Genes: gvh:HMPREF9231_0350

10. beta-D-Glucose 1-phosphate 1,6-phosphomutase, EC 5.4.2.6
   beta-D-Glucose 1-phosphate ⇌ beta-D-Glucose 6-phosphate  (cytosol)
   Genes: fbu:UJ101_01682 or gvg:HMPREF0421_21248 or aarg:Aargi30884_05980

11. D-Glucoside glucohydrolase, EC 3.2.1.21
   D-Glucoside + H2O ⇌ ROH + D-Glucose  (cytosol)
   Genes: noa:BKM31_32915 or now:GBF35_11770

12. 1,4-beta-D-Glucan glucohydrolase, EC 3.2.1.74
   Celloheptaose + H2O ⇌ Cellohexaose + D-Glucose  (cytosol)

13. 1,4-alpha-D-Glucan:orthophosphate alpha-D-glucosyltransferase, EC 2.4.1.1
   Amylose + Glucose-1-phosphate ⇌ Phosphate + Starch  (cytosol)
   Genes: ppac:PAP_09225 or gvg:HMPREF0421_20237 or gvg:HMPREF0421_21227 or gvg:HMPREF0421_21288 or gvh:HMPREF9231_1311 or gvh:HMPREF9231_0024

Subsystem: Starch and sucrose metabolism